KBase model GCF_000017705.1: Cofactor and Prosthetic Group Biosynthesis
Organism: Vibrio campbellii ATCC BAA-1116
6 reactions and 8 genes.
The model file names no subsystems; reactions are grouped by the subsystem or pathway that their identifiers have in BiGG, VMH, KEGG or MetaCyc, so a group may be only a fragment of its pathway.

1. Biotin synthase (rxn08180_c0), EC 2.8.1.6
   S-Adenosyl-L-methionine + S + Dethiobiotin → L-Methionine + H+ + BIOT + 5'-Deoxyadenosine  (cytosol)
   Genes: VIBHAR_RS08480

2. Biotin sulfoxide reductase (rxn08178_c0)
   NADH + H+ + d-biotin d-sulfoxide ⇌ H2O + NAD + BIOT  (cytosol)
   Genes: VIBHAR_RS26405

3. 2C-methyl-D-erythritol 2,4 cyclodiphosphate dehydratase (rxn05293_c0)
   NADH + H+ + 2-C-methyl-D-erythritol2-4-cyclodiphosphate → H2O + NAD + 1-Hydroxy-2-methyl-2-butenyl 4-diphosphate  (cytosol)
   Genes: VIBHAR_RS05065

4. protoporphyrinogen oxidase (anaerobic) (rxn09180_c0), EC 1.3.3.4
   3 Fumarate + ProtoporphyrinogenIX ⇌ 3 Succinate + Protoporphyrin  (cytosol)
   Genes: VIBHAR_RS02175

5. S-adenosylmethione:2-demethylmenaquinone methyltransferase (rxn10094_c0)
   S-Adenosyl-L-methionine + 2-Demethylmenaquinone 8 → S-Adenosyl-homocysteine + H+ + Menaquinone 8  (cytosol)
   Genes: VIBHAR_RS24680

6. thiazole phosphate synthesis (rxn09310_c0)
   ATP + L-Tyrosine + L-Cysteine + 1-deoxy-D-xylulose5-phosphate → H2O + CO2 + PPi + AMP + L-Alanine + 2 H+ + 4-Methyl-5--2-phosphoethyl-thiazole + 4-Hydroxy-benzylalcohol  (cytosol)
   Genes: VIBHAR_RS01690 and VIBHAR_RS01695 and VIBHAR_RS01685

Genes: VIBHAR_RS08480, VIBHAR_RS05065, VIBHAR_RS02175, VIBHAR_RS24680, VIBHAR_RS01690, VIBHAR_RS01695, VIBHAR_RS01685, VIBHAR_RS26405